Pathway: Amino sugar and nucleotide sugar metabolism - Chlamydia trachomatis RC-F(s)/342
KEGG pathway ctfs00520
Organism: Chlamydia trachomatis RC-F(s)/342 (Prokaryotes > Bacteria > Chlamydiota > Chlamydia)
Projected from a reference pathway through KEGG orthologs, so not all of it need apply to this organism.
Class: Metabolism > Glycan biosynthesis and metabolism

UDP-GlcNAc biosynthesis, prokaryotes, Fru-6P => UDP-GlcNAc (module M00909, complete in this genome):
1. D-Fructose 6-phosphate => D-Glucosamine 6-phosphate. L-Glutamine + D-Fructose 6-phosphate <=> L-Glutamate + D-Glucosamine 6-phosphate (R00768, EC 2.6.1.16). Catalysed by glutamine---fructose-6-phosphate transaminase (isomerizing): CTRC342_04560.
2. D-Glucosamine 6-phosphate <=> alpha-D-Glucosamine 1-phosphate. alpha-D-Glucosamine 1-phosphate <=> D-Glucosamine 6-phosphate (R02060, EC 5.4.2.10). Catalysed by phosphoglucosamine mutase: glmM (CTRC342_04555).
3. alpha-D-Glucosamine 1-phosphate => N-Acetyl-alpha-D-glucosamine 1-phosphate. Acetyl-CoA + alpha-D-Glucosamine 1-phosphate <=> CoA + N-Acetyl-alpha-D-glucosamine 1-phosphate (R05332, EC 2.3.1.157). Catalysed by glucosamine-1-phosphate N-acetyltransferase: CTRC342_03365.
4. N-Acetyl-alpha-D-glucosamine 1-phosphate => UDP-N-acetyl-alpha-D-glucosamine. UTP + N-Acetyl-alpha-D-glucosamine 1-phosphate <=> Diphosphate + UDP-N-acetyl-alpha-D-glucosamine (R00416, EC 2.7.7.23). Catalysed by UDP-N-acetylglucosamine/UDP-N-acetylgalactosamine diphosphorylase: CTRC342_03845.

UDP-MurNAc biosynthesis, Fru-6P => UDP-MurNAc (module M00995, partly present):
1. D-Fructose 6-phosphate => D-Glucosamine 6-phosphate. Reaction R00768 (CTRC342_04560), as in step 1 of module M00909.
2. D-Glucosamine 6-phosphate <=> alpha-D-Glucosamine 1-phosphate. Reaction R02060 (glmM), as in step 2 of module M00909.
3. alpha-D-Glucosamine 1-phosphate => N-Acetyl-alpha-D-glucosamine 1-phosphate. Reaction R05332 (CTRC342_03365), as in step 3 of module M00909.
4. N-Acetyl-alpha-D-glucosamine 1-phosphate => UDP-N-acetyl-alpha-D-glucosamine. Reaction R00416 (CTRC342_03845), as in step 4 of module M00909.
5. UDP-N-acetyl-alpha-D-glucosamine => UDP-N-acetyl-3-(1-carboxyvinyl)-D-glucosamine. Phosphoenolpyruvate + UDP-N-acetyl-alpha-D-glucosamine <=> UDP-N-acetyl-3-(1-carboxyvinyl)-D-glucosamine + Orthophosphate (R00660, EC 2.5.1.7). Catalysed by UDP-N-acetylglucosamine 1-carboxyvinyltransferase: CTRC342_02430.
6. UDP-N-acetyl-3-(1-carboxyvinyl)-D-glucosamine => UDP-N-acetylmuramate. UDP-N-acetylmuramate + NAD+ <=> UDP-N-acetyl-3-(1-carboxyvinyl)-D-glucosamine + NADH + H+ (R03191, EC 1.3.1.98). Catalysed by UDP-N-acetylmuramate dehydrogenase: murB (CTRC342_04640). Alternatively: UDP-N-acetylmuramate + NADP+ <=> UDP-N-acetyl-3-(1-carboxyvinyl)-D-glucosamine + NADPH + H+ (R03192, EC 1.3.1.98). Catalysed by UDP-N-acetylmuramate dehydrogenase: murB.

Further reactions:
  N-Acetyl-alpha-D-galactosamine 1-phosphate <=> UDP-N-acetyl-D-galactosamine. UTP + N-Acetyl-alpha-D-galactosamine 1-phosphate <=> Diphosphate + UDP-N-acetyl-D-galactosamine (R10183, EC 2.7.7.83). Catalysed by UDP-N-acetylglucosamine/UDP-N-acetylgalactosamine diphosphorylase: CTRC342_03845.
  D-Mannose 6-phosphate <=> D-Mannose 1-phosphate (R01818, EC 5.4.2.8). Catalysed by phosphomannomutase: CTRC342_01560.
  alpha-D-Glucose 6-phosphate <=> beta-D-Fructose 6-phosphate (R02740, EC 5.3.1.9). Catalysed by glucose-6-phosphate isomerase: pgi (CTRC342_02005).
  alpha-D-Glucose 6-phosphate <=> D-Fructose 6-phosphate (R13199, EC 5.3.1.9). Catalysed by glucose-6-phosphate isomerase: pgi.
  D-Glucose 1-phosphate <=> ADP-glucose. ATP + D-Glucose 1-phosphate <=> Diphosphate + ADP-glucose (R00948, EC 2.7.7.27). Catalysed by glucose-1-phosphate adenylyltransferase: CTRC342_02620.

Modules complete in this genome:
  UDP-GlcNAc biosynthesis, prokaryotes, Fru-6P => UDP-GlcNAc (M00909)
